AGORA2 Actinobacillus pleuropneumoniae serovar 6 str Femo: Zeatin biosynthesis
Organism: Actinobacillus pleuropneumoniae serovar 6 str Femo
3 reactions and 3 genes.

1. 2-Isopentenyl-diphosphate:ATP delta2-isopentenyltransferase (2IPDPIPT)
   ATP + Dimethylallyl diphosphate + proton ⇌ Isopentenyladenosine-5-triphosphate + Diphosphate  (cytosol)
   Genes: WP_005609343.1 or APP6_RS01155

2. O-Acetyl-L-serine acetate-lyase (adding N6-substituted adenine) (ASAL)
   O-Acetyl-L-serine + trans-Zeatin ⇌ Acetate + proton + Lupinate  (cytosol)
   Genes: WP_005604019.1

3. 2-Isopentenyl-diphosphate:ADP delta2-isopentenyltransferase (IPDPIPT)
   ADP + Dimethylallyl diphosphate + proton ⇌ Isopnetenyladenosine-5-diphosphate + Diphosphate  (cytosol)
   Genes: WP_005609343.1 or APP6_RS01155